Cell wall biosynthesis in Escherichia coli 10 0833
Subsystem of AGORA2 Escherichia coli 10 0833, a genome-scale metabolic model of Escherichia coli 10 0833, version 2.01. It holds 39 reactions and 36 genes.

1. R07384 (CDPEAS)
   CMP + 2 proton + Plasmenylethanolamine ⇌ 1-Alkenyl-2-acylglycerol + CDP-ethanolamine(1-)  (cytosol)
   Genes: BD51_RS24105 or WP_000964134.1

2. Ethanolamine ammonia-lyase (ETHAAL), EC 4.3.1.7
   Ethanolamine → Acetaldehyde + Ammonium  (cytosol)
   Genes: BD51_RS09610 or (WP_000372370.1 or BD51_RS09615) or (BD51_RS17320 or WP_000423729.1)

3. Ethanolamine phosphorylase (ETHAP), EC 4.99.1.-
   Ethanolamine + hydrogenphosphate → (2-Aminoethyl)phosphonate + Hydrogen peroxide  (cytosol)
   Genes: BD51_RS04910

4. glucosamine-1-phosphate N-acetyltransferase (G1PACT), EC 2.3.1.157
   Acetyl-CoA + D-Glucosamine 1-phosphate → N-Acetyl-D-glucosamine 1-phosphate + Coenzyme A + proton  (cytosol)
   Genes: 1005466.3.4872_5_4.peg

5. glutamine synthetase (uaaAgld) (GLNSP1), EC 6.3.1.2
   ATP + Ammonium + Undecaprenyl-diphospho-N-acetylmuramoyl-(N-acetylglucosamine)-L-alanyl-D-glutamyl-L-lysyl-D-alanyl-D-alanine → ADP + proton + hydrogenphosphate + Undecaprenyl-diphospho-N-acetylmuramoyl-(N-acetylglucosamine)-L-alanyl-D-glutaminyl-L-lysyl-D-alanyl-D-alanine  (cytosol)
   Genes: BD51_RS01960

6. 3-hydroxybutyryl-CoA dehydrogenase (HBCD), EC 1.1.1.157
   3-hydroxyadipyl-CoA + Nicotinamide adenine dinucleotide → 2 proton + Nicotinamide adenine dinucleotide - reduced + 3-Oxoadipyl-CoA  (cytosol)

7. Hexadecanoyl(palmitoyl)-glycerol-3-phosphate O-acyltransferase (HDG3PACT)
   Glycerol 3-phosphate + fa6coa,Iso-C16:0 CoA Isohexadecanoyl-CoA ⇌ 1-hexadecanoyl-sn-glycerol 3-phosphate + Coenzyme A  (cytosol)
   Genes: (BD51_RS01045 or WP_001272796.1) or (BD51_RS06295 and BD51_RS17900)

8. phosphoglucosamine mutase (PGAMT), EC 5.4.2.10
   D-Glucosamine 1-phosphate ⇌ D-Glucosamine 6-phosphate  (cytosol)
   Genes: 1005466.3.4188_3.peg

9. Stearoyl-glycerol-3-phosphate O-acyltransferase (SGAT)
   Glycerol 3-phosphate + Stearoyl-CoA (n-C18:0CoA) → 1-octadecanoyl-sn-glycerol 3-phosphate + Coenzyme A  (cytosol)
   Genes: (BD51_RS01045 or WP_001272796.1) or (BD51_RS17900 and BD51_RS06295)

10. Tetradecanoyl-CoA(myristoyl)-glycerol-3-phosphate O-acyltransferase (TDG3PACT)
   Glycerol 3-phosphate + Tetradecanoyl-CoA (n-C14:0CoA) ⇌ 1-tetradecanoyl-sn-glycerol 3-phosphate + Coenzyme A  (cytosol)
   Genes: (WP_001272796.1 or BD51_RS01045) or (BD51_RS06295 and BD51_RS17900)

11. dTDP-4-amino-4,6-dideoxy-D-glucose transaminase (TDPAGTA), EC 2.6.1.59
   dTDP-4-dehydro-6-deoxy-alpha-D-glucose(2-) + L-glutamate → 2-Oxoglutarate + dTDP-4-amino-4,6-dideoxy-D-galactose  (cytosol)
   Genes: BD51_RS02330

12. dTDP-4-amino-4,6-dideoxy-D-glucose acetyltransferase (TDPADGAT), EC 2.3.1.210
   Acetyl-CoA + dTDP-4-amino-4,6-dideoxy-D-galactose → Coenzyme A + dTDP-4-acetamido-4,6-dideoxy-D-galactose + proton  (cytosol)
   Genes: BD51_RS02335

13. DTDP-4-Dehydrorhamnose 3, 5-Epimerase (TDPDRE), EC 5.1.3.13
   dTDP-4-dehydro-6-deoxy-alpha-D-glucose(2-) → dTDP-4-dehydro-6-deoxy-L-mannose(2-)  (cytosol)

14. myristoyl-lipoteichoic acid synthesis (n=24), linked, N-acetylglucosamine substituted (TECA5S140), EC 2.7.8.-
   Myristoyllipoteichoic acid (n=24), linked, unsubstituted + 24 UDP-N-acetyl-alpha-D-glucosamine(2-) ⇌ 24 proton + Myristoyllipoteichoic acid (n=24), linked, N-acetyl-D-glucosamine + 24 UDP  (cytosol)
   Genes: BD51_RS02365

15. palmitoyl-lipoteichoic acid synthesis (n=24), linked, N-acetylglucosamine substituted (TECA5S160), EC 2.7.8.-
   Palmitoyllipoteichoic acid (n=24), linked, unsubstituted + 24 UDP-N-acetyl-alpha-D-glucosamine(2-) ⇌ 24 proton + Palmitoyllipoteichoic acid (n=24), linked, N-acetyl-D-glucosamine + 24 UDP  (cytosol)
   Genes: BD51_RS02365

16. stearoyl-lipoteichoic acid synthesis (n=24), linked, N-acetylglucosamine substituted (TECA5S180), EC 2.7.8.-
   Stearoyllipoteichoic acid (n=24), linked, unsubstituted + 24 UDP-N-acetyl-alpha-D-glucosamine(2-) ⇌ 24 proton + Stearoyllipoteichoic acid (n=24), linked, N-acetyl-D-glucosamine + 24 UDP  (cytosol)
   Genes: BD51_RS02365

17. anteisopentadecanoyl-lipoteichoic acid synthesis (n=24), linked, N-acetylglucosamine substituted (TECA5SAI15), EC 2.7.8.-
   Anteisopentadecanoyllipoteichoic acid (n=24), linked, unsubstituted + 24 UDP-N-acetyl-alpha-D-glucosamine(2-) ⇌ Anteisopentadecanoyllipoteichoic acid (n=24), linked, N-acetyl-D-glucosamine + 24 proton + 24 UDP  (cytosol)
   Genes: BD51_RS02365

18. anteisoheptadecanoyl-lipoteichoic acid synthesis (n=24), linked, N-acetylglucosamine substituted (TECA5SAI17), EC 2.7.8.-
   Anteisoheptadecanoyllipoteichoic acid (n=24), linked, unsubstituted + 24 UDP-N-acetyl-alpha-D-glucosamine(2-) ⇌ Anteisoheptadecanoyllipoteichoic acid (n=24), linked, N-acetyl-D-glucosamine + 24 proton + 24 UDP  (cytosol)
   Genes: BD51_RS02365

19. isotetradecanoyl-lipoteichoic acid synthesis (n=24), linked, N-acetylglucosamine substituted (TECA5SI14), EC 2.7.8.-
   Isotetradecanoyllipoteichoic acid (n=24), linked, unsubstituted + 24 UDP-N-acetyl-alpha-D-glucosamine(2-) ⇌ 24 proton + Isotetradecanoyllipoteichoic acid (n=24), linked, N-acetyl-D-glucosamine + 24 UDP  (cytosol)
   Genes: BD51_RS02365

20. isopentadecanoyl-lipoteichoic acid synthesis (n=24), linked, N-acetylglucosamine substituted (TECA5SI15), EC 2.7.8.-
   Isopentadecanoyllipoteichoic acid (n=24), linked, unsubstituted + 24 UDP-N-acetyl-alpha-D-glucosamine(2-) ⇌ 24 proton + Isopentadecanoyllipoteichoic acid (n=24), linked, N-acetyl-D-glucosamine + 24 UDP  (cytosol)
   Genes: BD51_RS02365

21. isohexadecanoyl-lipoteichoic acid synthesis (n=24), linked, N-acetylglucosamine substituted (TECA5SI16), EC 2.7.8.-
   Isohexadecanoyllipoteichoic acid (n=24), linked, unsubstituted + 24 UDP-N-acetyl-alpha-D-glucosamine(2-) ⇌ 24 proton + Isohexadecanoyllipoteichoic acid (n=24), linked, N-acetyl-D-glucosamine + 24 UDP  (cytosol)
   Genes: BD51_RS02365

22. isoheptadecanoyl-lipoteichoic acid synthesis (n=24), linked, N-acetylglucosamine substituted (TECA5SI17), EC 2.7.8.-
   Isoheptadecanoyllipoteichoic acid (n=24), linked, unsubstituted + 24 UDP-N-acetyl-alpha-D-glucosamine(2-) ⇌ 24 proton + Isoheptadecanoyllipoteichoic acid (n=24), linked, N-acetyl-D-glucosamine + 24 UDP  (cytosol)
   Genes: BD51_RS02365

23. UDP-N-acetylenolpyruvoylglucosamine reductase (UAPGR), EC 1.1.1.158
   proton + Nicotinamide adenine dinucleotide phosphate - reduced + UDP-N-acetyl-3-O-(1-carboxyvinyl)-D-glucosamine → Nicotinamide adenine dinucleotide phosphate + UDP-N-acetylmuramate  (cytosol)
   Genes: WP_001016661.1 or BD51_RS01405

24. UDP-N-acetylmuramoyl-L-alanine synthetase (UAMAS), EC 6.3.2.8
   L-alanine + ATP + UDP-N-acetylmuramate → ADP + proton + hydrogenphosphate + UDP-N-acetylmuramoyl-L-alanine  (cytosol)
   Genes: BD51_RS24085 or (WP_000919231.1 or WP_000044848.1)

25. UDP-N-acetylmuramoyl-L-alanyl-D-glutamate synthetase (UAMAGS), EC 6.3.2.9
   ATP + D-Glutamate + UDP-N-acetylmuramoyl-L-alanine → ADP + proton + hydrogenphosphate + UDP-N-acetylmuramoyl-L-alanyl-D-glutamate  (cytosol)
   Genes: BD51_RS24100

26. UDP-N-acetylmuramoyl-L-alanyl-D-glutamate:L-lysine ligase (AMAGLL)
   ATP + L-lysine + UDP-N-acetylmuramoyl-L-alanyl-D-glutamate ⇌ ADP + proton + hydrogenphosphate + UDP-N-acetylmuramoyl-L-alanyl-alpha-D-glutamyl-L-lysine  (cytosol)
   Genes: WP_000192748.1 or BD51_RS07035

27. UDP-N-acetylmuramoyl-L-alanyl-D-glutamyl-meso-2,6-diaminopimelate synthetase (UAAGDS), EC 6.3.2.13
   meso-2,6-Diaminoheptanedioate + ATP + UDP-N-acetylmuramoyl-L-alanyl-D-glutamate → ADP + proton + hydrogenphosphate + UDP-N-acetylmuramoyl-L-alanyl-D-gamma-glutamyl-meso-2,6-diaminopimelate  (cytosol)
   Genes: BD51_RS24115

28. UDP-N-acetylmuramoyl-L-alanyl-D-glutamyl-meso-2,6-diaminopimeloyl-D-alanyl-D-alanine synthetase (UGMDDS), EC 6.3.2.15
   D-Alanyl-D-alanine + ATP + UDP-N-acetylmuramoyl-L-alanyl-D-gamma-glutamyl-meso-2,6-diaminopimelate → ADP + proton + hydrogenphosphate + UDP-N-acetylmuramoyl-L-alanyl-D-glutamyl-meso-2,6-diaminopimeloyl-D-alanyl-D-alanine  (cytosol)

29. phospho-N-acetylmuramoyl-pentapeptide-transferase (meso-2,6-diaminopimelate) (PAPPT3), EC 2.7.8.13
   Undecaprenyl phosphate + UDP-N-acetylmuramoyl-L-alanyl-D-glutamyl-meso-2,6-diaminopimeloyl-D-alanyl-D-alanine → Undecaprenyl-diphospho-N-acetylmuramoyl-L-alanyl-D-glutamyl-meso-2,6-diaminopimeloyl-D-alanyl-D-alanine + UMP  (cytosol)
   Genes: WP_000964134.1 or BD51_RS24105

30. UDP-N-acetylglucosamine-N-acetylmuramyl-(pentapeptide)pyrophosphoryl-undecaprenol N-acetylglucosamine transferase (UAGPT3), EC 2.4.1.227
   UDP-N-acetyl-alpha-D-glucosamine(2-) + Undecaprenyl-diphospho-N-acetylmuramoyl-L-alanyl-D-glutamyl-meso-2,6-diaminopimeloyl-D-alanyl-D-alanine → proton + Undecaprenyl-diphospho-N-acetylmuramoyl-(N-acetylglucosamine)-L-ala-D-glu-meso-2,6-diaminopimeloyl-D-ala-D-ala + UDP  (cytosol)
   Genes: WP_001275836.1 or BD51_RS24090

31. glutamine synthetase (uaagmda) (GLNSP3), EC 6.3.1.2
   ATP + Ammonium + Undecaprenyl-diphospho-N-acetylmuramoyl-(N-acetylglucosamine)-L-ala-D-glu-meso-2,6-diaminopimeloyl-D-ala-D-ala → ADP + proton + hydrogenphosphate + Undecaprenyl-diphospho-N-acetylmuramoyl-(N-acetylglucosamine)-L-alanyl-D-glutaminyl-meso-2,6-diaminopimeloyl-D-alanyl-D-alanine  (cytosol)
   Genes: BD51_RS01960

32. Peptidoglycan subunit synthesis (PEPGLY)
   Peptidoglycan polymer (n-1 subunits) + proton + Undecaprenyl-diphospho-N-acetylmuramoyl-(N-acetylglucosamine)-L-ala-D-glu-meso-2,6-diaminopimeloyl-D-ala-D-ala → Peptidoglycan polymer (n subunits) + Carbon dioxide + Undecaprenyl diphosphate  (cytosol)
   Genes: BD51_RS23810 or BD51_RS04810

33. undecaprenyl-diphosphatase (UDCPDP), EC 3.6.1.27
   Water + Undecaprenyl diphosphate → proton + hydrogenphosphate + Undecaprenyl phosphate  (cytosol)
   Genes: WP_001301859.1 or BD51_RS06305 or WP_001281927.1

34. UDP-N-acetylglucosamine:undecaprenylphosphate N-acetylglucosamine -1-phosphate transferase (ACGAMT), EC 2.7.8.33
   UDP-N-acetyl-alpha-D-glucosamine(2-) + Undecaprenyl phosphate → UMP + Undecaprenyl diphospho N-acetyl-glucosamine  (cytosol)
   Genes: BD51_RS02365

35. phospho-N-acetylmuramoyl-pentapeptide-transferase (gamma-glutamate) (PAPPT2), EC 2.7.8.13
   UDP-N-acetylmuramoyl-L-alanyl-gamma-D-glutamyl-L-lysyl-D-alanyl-D-alanine + Undecaprenyl phosphate → Undecaprenyl-diphospho-N-acetylmuramoyl-L-alanyl-gamma-D-glutamyl-L-lysyl-D-alanyl-D-alanine + UMP  (cytosol)
   Genes: WP_000964134.1 or BD51_RS24105

36. UDP-N-acetylglucosamine-N-acetylmuramyl-(pentapeptide)pyrophosphoryl-undecaprenol N-acetylglucosamine transferase (UAGPT2), EC 2.4.1.227
   Undecaprenyl-diphospho-N-acetylmuramoyl-L-alanyl-gamma-D-glutamyl-L-lysyl-D-alanyl-D-alanine + UDP-N-acetyl-alpha-D-glucosamine(2-) → proton + Undecaprenyl-diphospho-N-acetylmuramoyl-(N-acetylglucosamine)-L-alanyl-gamma-D-glutamyl-L-lysyl-D-alanyl-D-alanine + UDP  (cytosol)
   Genes: BD51_RS24090 or WP_001275836.1

37. glutamine synthetase (uaaGgla) (GLNSP2), EC 6.3.1.2
   ATP + Ammonium + Undecaprenyl-diphospho-N-acetylmuramoyl-(N-acetylglucosamine)-L-alanyl-gamma-D-glutamyl-L-lysyl-D-alanyl-D-alanine → ADP + proton + hydrogenphosphate + Undecaprenyl-diphospho-N-acetylmuramoyl-(N-acetylglucosamine)-L-alanyl-D-isoglutaminyl-L-lysyl-D-alanyl-D-alanine  (cytosol)
   Genes: BD51_RS01960

38. Undecaprenyl diphosphate synthase (UDCPDPS), EC 2.5.1.31
   Farnesyl diphosphate + 8 Isopentenyl diphosphate → 8 Diphosphate + Undecaprenyl diphosphate  (cytosol)
   Genes: BD51_RS23695

39. URFGTT, EC 2.1.1.-
   2-Octaprenyl-6-methoxy-1,4-benzoquinone + S-Adenosyl-L-methionine → 2-Octaprenyl-3-methyl-6-methoxy-1,4-benzoquinone + S-Adenosyl-L-homocysteine + proton  (cytosol)
   Genes: 1005466.3.4967_13.peg

Genes: BD51_RS02365, WP_000192748.1, BD51_RS07035, BD51_RS24105, WP_000964134.1, BD51_RS09610, WP_000372370.1, BD51_RS09615, BD51_RS17320, WP_000423729.1, BD51_RS04910, 1005466.3.4872_5_4.peg, BD51_RS01960, BD51_RS01045, WP_001272796.1, BD51_RS06295, BD51_RS17900, BD51_RS23810, BD51_RS04810, 1005466.3.4188_3.peg, BD51_RS02335, BD51_RS02330, BD51_RS24115, BD51_RS24090, WP_001275836.1, BD51_RS24100, BD51_RS24085, WP_000919231.1, WP_000044848.1, WP_001016661.1, BD51_RS01405, WP_001301859.1, BD51_RS06305, WP_001281927.1, BD51_RS23695, 1005466.3.4967_13.peg